Cardiolipin Biosynthesis CL(10:0/i-24:0/i-24:0/25:0) (SMP0182415, PW184107)

Organism: Homo sapiens
Category: Metabolite Pathway / Metabolic

Description:
Cardiolipin (CL) is an important component of the inner mitochondrial membrane where it constitutes about 20% of the total lipid composition. It is essential for the optimal function of numerous enzymes that are involved in mitochondrial energy metabolism (Wikipedia). Cardiolipin biosynthesis occurs mainly in the mitochondria, but there also exists an alternative synthesis route for CDP-diacylglycerol that takes place in the endoplasmic reticulum. This second route may supplement this pathway. All membrane-localized enzymes are coloured dark green in the image. First, dihydroxyacetone phosphate (or glycerone phosphate) from glycolysis is used by the cytosolic enzyme glycerol-3-phosphate dehydrogenase [NAD(+)] to synthesize sn-glycerol 3-phosphate. Second, the mitochondrial outer membrane enzyme glycerol-3-phosphate acyltransferase esterifies an acyl-group to the sn-1 position of sn-glycerol 3-phosphate to form 1-acyl-sn-glycerol 3-phosphate (lysophosphatidic acid or LPA). Third, the enzyme 1-acyl-sn-glycerol-3-phosphate acyltransferase converts LPA into phosphatidic acid (PA or 1,2-diacyl-sn-glycerol 3-phosphate) by esterifying an acyl-group to the sn-2 position of the glycerol backbone. PA is then transferred to the inner mitochondrial membrane to continue cardiolipin synthesis. Fourth, magnesium-dependent phosphatidate cytidylyltransferase catalyzes the conversion of PA into CDP-diacylglycerol. Fifth, CDP-diacylglycerol--glycerol-3-phosphate 3-phosphatidyltransferase synthesizes phosphatidylglycerophosphate (PGP). Sixth, phosphatidylglycerophosphatase and protein-tyrosine phosphatase dephosphorylates PGP to form phosphatidylglycerol (PG). Last, cardiolipin synthase catalyzes the synthesis of cardiolipin by transferring a phosphatidyl group from a second CDP-diacylglycerol to PG. It requires a divalent metal cation cofactor.

Reactions among these elements:
1. Dihydroxyacetone phosphate + NADH => Glycerol 3-phosphate + NAD; catalyst: Glycerol-3-phosphate dehydrogenase [NAD(+)], cytoplasmic (GPD1)
2. Decanoyl-CoA + Glycerol 3-phosphate => Coenzyme A + LysoPA(10:0/0:0); catalyst: Glycerol-3-phosphate acyltransferase (GPAM), glycerol-3-phosphate acyltransferase
3. LysoPA(10:0/0:0) + Isotetracosanoyl-CoA => Coenzyme A + PA(10:0/i-24:0); catalyst: 1-Acyl-sn-glycerol-3-phosphate acyltransferase epsilon

Proteins:
Glycerol-3-phosphate dehydrogenase [NAD(+)], cytoplasmic (GPD1, P21695); 1-Acyl-sn-glycerol-3-phosphate acyltransferase epsilon (AGPAT5, Q9NUQ2); Phosphatidate cytidylyltransferase 2 (CDS2, O95674); CDP-diacylglycerol--glycerol-3-phosphate 3-phosphatidyltransferase, mitochondrial (PGS1, Q32NB8); Phosphatidylglycerophosphatase and protein-tyrosine phosphatase 1 (PTPMT1, Q8WUK0); Glycerol-3-phosphate acyltransferase

Genes in the diagram:
GPAM

Metabolites:
Coenzyme A; Cytidine monophosphate; Cytidine triphosphate; Decanoyl-CoA; Dihydroxyacetone phosphate; Glycerol 3-phosphate; Hydrogen Ion; Isotetracosanoyl-CoA; LysoPA(10:0/0:0); NAD; NADH; PA(10:0/i-24:0); PG(16:0/16:0); Phosphate; Pyrophosphate; Water

References:
PMID 16678169, PMID 21173190, PMID 22409430, PMID 16460752, PMID 24549054, PMID 7772607, PMID 14702039, PMID 17974005